One subsystem of AGORA2 Cutibacterium acnes C1, a genome-scale metabolic model of Cutibacterium acnes C1, version 2.01: 6 reactions and 9 genes.

1. S-Alkyl-L-cysteine S-oxide alkyl-sulfenate-lyase
   S-Alkyl-L-cysteine S-oxide <=> 2-aminoacrylic acid + Alkyl sulfenate  (cytosol)
   Genes: WP_041446212.1

2. thiol-containing-reductant:hydroperoxide oxidoreductase
   2 Aryl thiol + Hydroperoxide <=> H2O + alcohol + Oxidized thiol-containing reductant (R-S-S-R)  (cytosol)
   Genes: WP_002516758.1 or WP_002515818.1 or WP_002514430.1

3. 2-mercaptoethanesulfonate,acetoacetate:NADP+ oxidoreductase
   Acetoacetate + Coenzyme M + NADP+ <=> CO2 + NADPH + 2-(2-Oxopropylthio)ethanesulfonate  (cytosol)
   Genes: WP_002515813.1

4. S-Methyl-3-phospho-1-thio-D-glycerate phosphohydrolase
   H2O + S-Methyl-3-phospho-1-thio-D-glycerate <=> H+ + S-Methyl-1-thio-D-glycerate + phosphate  (cytosol)
   Genes: PAC1_RS11740

5. Thioredoxin reductase (EC 1.8.1.9)
   H+ + NADPH + Oxidized thioredoxin <=> NADP+ + Reduced thioredoxin  (cytosol)
   Genes: PAC1_RS11660

6. Thiosulfate thiol sulfurtransferase
   2 Reduced glutathione + thiosulfate(2-) <=> Oxidized glutathione + Hydrogen sulfide + Sulfite  (cytosol)
   Genes: WP_002516976.1 or PAC1_RS05750

Subsystem: Sulfur metabolism